762948.4 (emmamglass/Bacterial_Pathogens_GENRE_Database): Porphyrin and chlorophyll metabolism
Organism: Rothia dentocariosa ATCC 17931
32 reactions and 36 genes.
The model file names no subsystems; reactions are grouped by the subsystem or pathway that their identifiers have in BiGG, VMH, KEGG or MetaCyc, so a group may be only a fragment of its pathway.
Identifiers like fpra:CG447_11805 are KEGG genes, often of other species, which seem to stand in for this genome's matching genes.

1. S-Adenosyl-L-Methionine:Cobalt-Precorrin-5B (C1)-Methyltransferase, EC 2.1.1.195
   Cobalt-precorrin 5B + S-Adenosyl-L-methionine <=> Cobalt-precorrin 6 + S-Adenosyl-homocysteine + H+  (cytosol)
   Genes: fpra:CG447_11805 or pth:PTH_0951 or fpa:FPR_29210 or fpr:FP2_02770

2. rxn07588, EC 2.1.1.-, 2.1.1.132
   S-Adenosyl-L-methionine + Cobalt-precorrin 6B <=> Cobalt-precorrin 7 + S-Adenosyl-homocysteine + H+  (cytosol)
   Genes: mka:MK1037

3. Uroporphyrinogen Methyltransferase, EC 2.1.1.107
   2 S-Adenosyl-L-methionine + UroporphyrinogenIII <=> Precorrin 2 + 2 S-Adenosyl-homocysteine + H+  (cytosol)
   Genes: rdn:HMPREF0733_12086 or mdx:BTO20_22560

4. S-Adenosyl-L-methionine:uroporphyrin-III C-methyltransferase, EC 1.3.1.76
   NAD + Precorrin 2 <=> NADH + 2 H+ + Sirohydrochlorin  (cytosol)
   Genes: mdx:BTO20_22560

5. Anaerobic Cobalt Chelatase, EC 4.99.1.3
   Co2+ + Sirohydrochlorin <=> Cobalt-precorrin 2 + 2 H+  (cytosol)
   Genes: kal:KALB_1452

6. Sirohydrochlorin Ferrochelatase, EC 4.99.1.4
   Sirohydrochlorin + Fe2+ <=> Siroheme + 2 H+  (cytosol)
   Genes: mdx:BTO20_22560

7. 4VCR, EC 1.3.1.75
   Chlorophyllide + NADP <=> Divinyl chlorophyllide a + NADPH + H+  (cytosol)
   Genes: syg:sync_1014 or porl:BG023_11867 or suam:BOO69_04815

8. Ferroxidase, Iron Ii:Oxygen Oxidoreductase, EC 1.16.3.1
   4 Fe2+ + O2 + 4 H+ <=> 4 fe3 + 2 H2O  (cytosol)
   Genes: rdn:HMPREF0733_10957

9. adenosylcobyric acid synthase (glutamine-hydrolysing), EC 6.3.5.10
   Adenosyl cobyrinate diamide + 4 H2O + 4 ATP + 4 L-Glutamine <=> Adenosylcobyric acid + 4 ADP + 4 Phosphate + 4 L-Glutamate + 4 H+  (cytosol)
   Genes: mja:MJ_0484

10. Glutamate--Trna Ligase, EC 6.1.1.17, 6.1.1.24
   tRNA-Glu + ATP + L-Glutamate <=> L-Glutamyl-tRNA-Glu + PPi + AMP + H+  (cytosol)
   Genes: rdn:HMPREF0733_12184 or rdn:HMPREF0733_10416

11. L-Glutamate-Semialdehyde: Nadp+ Oxidoreductase(L-Glutamyl-Trna(Glu)-Forming), EC 1.2.1.70
   NADPH + H+ + L-Glutamyl-tRNA-Glu <=> L-Glutamate1-semialdehyde + NADP + tRNA-Glu  (cytosol)
   Genes: rdn:HMPREF0733_10116

12. (S)-4-Amino-5-oxopentanoate 4,5-aminomutase, EC 5.4.3.8
   L-Glutamate1-semialdehyde <=> 5-Aminolevulinate  (cytosol)
   Genes: ckp:ckrop_1905 or rdn:HMPREF0733_10102

13. 5-Aminolevulinate hydro-lyase(adding 5-aminolevulinate and, EC 4.2.1.24
   2 5-Aminolevulinate => 2 H2O + H+ + Porphobilinogen  (cytosol)
   Genes: rdn:HMPREF0733_10108

14. (4-[2-carboxyethyl]-3-[carboxymethyl]pyrrol-2-yl)methyltransferase (hydrolysing), EC 2.5.1.61, 4.3.1.8
   4 Porphobilinogen + H2O => 4 NH3 + Hydroxymethylbilane  (cytosol)
   Genes: rdn:HMPREF0733_10110

15. Hydroxymethylbilane hydro-lyase(cyclizing), EC 4.2.1.75
   Hydroxymethylbilane <=> UroporphyrinogenIII + H2O  (cytosol)
   Genes: rdn:HMPREF0733_10109 or gbr:Gbro_3505

16. Uroporphyrinogen Iii Decarboxylase, EC 4.1.1.37
   4 H+ + UroporphyrinogenIII => 4 CO2 + CoproporphyrinogenIII  (cytosol)
   Genes: rdn:HMPREF0733_10115

17. Coproporphyrinogen-Iii:S-Adenosyl-L-Methionine Oxidoreductase(Decarboxylating), EC 1.3.98.3, 1.3.99.22
   CoproporphyrinogenIII + 2 S-Adenosyl-L-methionine <=> ProtoporphyrinogenIX + 2 5'-Deoxyadenosine + 2 CO2 + 2 L-Methionine  (cytosol)
   Genes: sti:Sthe_2394

18. Protoporphyrinogen Oxidase (Ppox), EC 1.3.3.4
   3 O2 + 2 ProtoporphyrinogenIX <=> 6 H2O + 2 Protoporphyrin  (cytosol)
   Genes: rdn:HMPREF0733_10114

19. Magnesium-protoporphyrin IX chelatase, EC 6.6.1.1
   Mg + Protoporphyrin + H2O + ATP <=> Mg-protoporphyrin IX + ADP + Phosphate + 3 H+  (cytosol)
   Genes: elq:Ga0102493_111846

20. FCLT, EC 4.99.1.1
   Protoporphyrin + Fe2+ <=> Heme + 2 H+  (cytosol)
   Genes: rdn:HMPREF0733_10111 or amy:ADJ76_01665

21. Heme O Biosynthesis, EC 2.5.1.-
   H2O + Heme + Farnesyldiphosphate <=> PPi + H+ + hemeO  (cytosol)
   Genes: rdn:HMPREF0733_11887

22. rxn05121
   hemeO <=> hemeA  (cytosol)
   Genes: rdn:HMPREF0733_11888

23. rxn11593
   CoproporphyrinogenIII + 3 A <=> Coproporphyrin III + 3 AH2  (cytosol)
   Genes: rdn:HMPREF0733_10114

24. rxn11667
   13(1)-Oxo-Mg-protoporphyrin IX 13-monomethyl ester + A <=> Divinylprotochlorophyllide + AH2  (cytosol)
   Genes: dgg:DGI_2950 or cyj:Cyan7822_3999 or clb:Clo1100_3655

25. chlorophyllide-a:NADP+ oxidoreductase, EC 1.3.1.75
   Divinylprotochlorophyllide + NADPH + H+ <=> Protochlorophyllide + NADP  (cytosol)
   Genes: syg:sync_1014 or porl:BG023_11867 or suam:BOO69_04815

26. rxn11666
   13(1)-Hydroxy-Mg-protoporphyrin IX 13-monomethyl ester + A <=> 13(1)-Oxo-Mg-protoporphyrin IX 13-monomethyl ester + AH2  (cytosol)
   Genes: dgg:DGI_2950 or cyj:Cyan7822_3999 or clb:Clo1100_3655

27. rxn11665
   Mg-Protoporphyrin IX 13-monomethyl ester + H2O + A <=> 13(1)-Hydroxy-Mg-protoporphyrin IX 13-monomethyl ester + AH2  (cytosol)
   Genes: dgg:DGI_2950 or cyj:Cyan7822_3999 or clb:Clo1100_3655

28. CobT, EC 2.4.2.21
   Dimethylbenzimidazole + Nicotinate ribonucleotide <=> H+ + Niacin + alpha-Ribazole 5'-phosphate  (cytosol)
   Genes: bpsa:BBU_1201

29. alpha-ribazole 5-phosphate phosphatase, EC 3.1.3.73
   alpha-Ribazole 5'-phosphate + H2O => alpha-Ribazole + Phosphate  (cytosol)
   Genes: cgy:CGLY_10070

30. RXN-10642, EC 4.1.1.37
   UroporphyrinogenI + 4 H+ => CoproporphyrinogenI + 4 CO2  (cytosol)
   Genes: rdn:HMPREF0733_10115

31. precorrin-8X methylmutase, EC 5.4.1.2, 5.4.99.60
   Cobalt-precorrin 8 <=> Cobyrinate + H+  (cytosol)
   Genes: ana:alr3162

32. Precorrin 8X 11,12-methylmutase, EC 5.4.1.2, 5.4.99.61
   Precorrin 8 + 3 H+ <=> Hydrogenobyrinate  (cytosol)
   Genes: ana:alr3162